1897016.0 (lanl/friendlyNets): Citrate cycle (TCA cycle)
Organism: Roseburia sp. CAG:10041_57
7 reactions and 8 genes.
The model file names no subsystems; reactions are grouped by the subsystem or pathway that their identifiers have in BiGG, VMH, KEGG or MetaCyc, so a group may be only a fragment of its pathway.

1. (S)-malate hydro-lyase (fumarate-forming) (rxn00799_c0), EC 4.2.1.2
   L-Malate ⇌ H2O + Fumarate  (cytosol)
   Genes: OLA59233.1 or OLA61442.1 or OLA59234.1 or OLA61443.1

2. Isocitrate:NADP+ oxidoreductase (decarboxylating) (rxn01387_c0), EC 1.1.1.42
   Isocitrate + NADP ⇌ NADPH + H+ + Oxalosuccinate  (cytosol)
   Genes: OLA59756.1

3. oxalosuccinate carboxy-lyase (2-oxoglutarate-forming) (rxn00199_c0), EC 1.1.1.42, 4.1.1.-
   Oxalosuccinate + H+ → 2-Oxoglutarate + CO2  (cytosol)
   Genes: OLA59756.1

4. isocitrate hydro-lyase (cis-aconitate-forming) (rxn01388_c0), EC 4.2.1.3
   Isocitrate ⇌ cis-Aconitate + H2O  (cytosol)
   Genes: OLA59408.1

5. citrate hydro-lyase (cis-aconitate-forming) (rxn00974_c0), EC 4.2.1.3, 4.2.1.4
   Citrate ⇌ H2O + cis-Aconitate  (cytosol)
   Genes: OLA59408.1

6. acetyl-CoA:oxaloacetate C-acetyltransferase (thioester-hydrolysing) (rxn00256_c0), EC 2.3.3.1, 2.3.3.16, 2.3.3.3
   H2O + Acetyl-CoA + Oxaloacetate → CoA + H+ + Citrate  (cytosol)
   Genes: OLA62017.1 or OLA59784.1

7. Succinate:CoA ligase (IDP-forming) (rxn00520_c0), EC 6.2.1.4
   CoA + Succinate + ITP → Phosphate + Succinyl-CoA + IDP  (cytosol)

Genes: OLA59756.1, OLA59233.1, OLA61442.1, OLA59234.1, OLA61443.1, OLA59408.1, OLA62017.1, OLA59784.1